One subsystem of AGORA2 Bacillus cereus TIAC219, a genome-scale metabolic model of Bacillus cereus TIAC219, version 2.01: 21 reactions and 48 genes.

reaction | equation | compartment | EC | gene rule | PMID
5-Hydroxyindoleacetaldehyde:Oxygen Oxidoreductase | (5-hydroxyindol-3-yl)acetaldehyde + H2O + O2 -> 5-Hydroxyindoleacetate + Hydrogen peroxide + H+ | cytosol | 1.2.3.1 | WP_000085130.1 | -
Acetyl Coenzyme A C-Acetyltransferase | 2 Acetyl-CoA <-> Acetoacetyl-CoA + CoA | cytosol | 2.3.1.9 | IAY_RS25115 or (IAY_RS05950 or IAY_RS31980 or IAY_RS03685) or (WP_000552075.1 or IAY_RS05950 or WP_014894857.1 or WP_001077997.1 or IAY_RS31980 or WP_001206339.1 or IAY_RS03685) | -
2-Aminomuconate Reductase | 2-aminomuconate(2-) + H2O + H+ + NADPH -> 2-oxoadipate(2-) + NADP+ + Ammonium | cytosol | 1.5.1.- | WP_000259555.1 | -
anthranilate synthase | chorismate + L-glutamine -> anthranilate + L-glutamate + H+ + Pyruvate | cytosol | 4.1.3.27 | 718222.3.2592_2.peg or 718222.3.2593_1.peg | -
anthranilate phosphoribosyltransferase | anthranilate + 5-Phospho-alpha-D-ribose 1-diphosphate -> Diphosphate + N-(5-Phospho-D-ribosyl)anthranilate | cytosol | 2.4.2.18 | 718222.3.2591_5.peg | -
phosphoribosylanthranilate isomerase | N-(5-Phospho-D-ribosyl)anthranilate <-> 1-(2-Carboxyphenylamino)-1-deoxy-D-ribulose 5-phosphate | cytosol | 5.3.1.24 | 718222.3.2589_6.peg | -
indole-3-glycerol-phosphate synthase | 1-(2-Carboxyphenylamino)-1-deoxy-D-ribulose 5-phosphate + H+ -> C-(3-Indolyl)-glycerol 3-phosphate + CO2 + H2O | cytosol | 4.1.1.48 | 718222.3.2590_9.peg | -
tryptophan synthase (indoleglycerol phosphate) | C-(3-Indolyl)-glycerol 3-phosphate + L-serine -> Glyceraldehyde 3-phosphate + H2O + L-tryptophan | cytosol | 4.2.1.20 | 718222.3.2587_10.peg or 718222.3.2588_11.peg | -
(1S,2R)-1-C-(indol-3-yl)glycerol 3-phosphate | C-(3-Indolyl)-glycerol 3-phosphate <-> Glyceraldehyde 3-phosphate + Indole | cytosol | 4.2.1.20 | (IAY_RS16725 and IAY_RS16720) or IAY_RS26355 | -
tryptophan synthase (indole) | Indole + L-serine -> H2O + L-tryptophan | cytosol | 4.2.1.122, 4.2.1.20 | (IAY_RS16725 and IAY_RS16720) or IAY_RS26355 | -
Tryptophan 2-monooxygenase | O2 + L-tryptophan -> CO2 + H2O + Indole-3-acetamide | cytosol | 1.13.12.3 | IAY_RS13045 or IAY_RS13485 | -
L-Tryptophan:Oxygen 2, 3-Oxidoreductase (Decyclizing) | O2 + L-tryptophan -> N-formyl-L-kynurenine | cytosol | 1.13.11.11, 1.13.11.52 | (WP_000661959.1 or IAY_RS22855) or (IAY_RS22855 or WP_000661959.1) | -
N-Formyl-L-Kynurenine Amidohydrolase | N-formyl-L-kynurenine + H2O -> L-kynurenine + Formate + H+ | cytosol | 3.5.1.9 | IAY_RS22860 | -
anthranilate synthase 2 | chorismate + Ammonium -> anthranilate + H2O + H+ + Pyruvate | cytosol | 4.1.3.27 | (IAY_RS16745 and IAY_RS16750) or (WP_000394562.1 or WP_000312638.1 or IAY_RS20860) | -
5-(2-Formylethyl)-4,6-dihydroxypicolinate: NADP+ Oxidoreductase | 5-(beta-Formylethyl)-4,6-dihydroxypicolinate + H2O + NADP+ <-> 5-(beta-Carboxyethyl)-4,6-dihydroxypicolinate + 2 H+ + NADPH | cytosol | - | IAY_RS04580 or WP_000414849.1 or IAY_RS21200 or WP_000591707.1 | -
5-(2-Formylethyl)-4,6-dihydroxypicolinate: NAD+ Oxidoreductase | 5-(beta-Formylethyl)-4,6-dihydroxypicolinate + H2O + NAD+ <-> 5-(beta-Carboxyethyl)-4,6-dihydroxypicolinate + 2 H+ + NADH | cytosol | - | WP_000591707.1 or WP_000414849.1 or IAY_RS21200 or IAY_RS04580 | -
3-Hydroxy-L-glutamate 1-carboxy-lyase | 3-Hydroxy-L-glutamate + H+ <-> 4-Amino-3-hydroxybutanoate + CO2 | cytosol | - | IAY_RS17645 or WP_000747507.1 | -
3-Hydroxy-L-Kynurenine Hydrolase | H2O + 3-hydroxy-L-kynurenine -> 3-hydroxyanthranilate + L-alanine | cytosol | 3.7.1.3 | IAY_RS22865 or WP_000276296.1 | -
Catalase | 2 3-hydroxyanthranilate + 4 O2 -> Cinnavalininate + 2 Hydrogen peroxide + 4 H+ + 2 superoxide | cytosol | 1.11.1.6 | WP_000500352.1 or IAY_RS27895 or IAY_RS18465 or IAY_RS17130 or IAY_RS00720 or WP_000344195.1 or WP_001069166.1 | -
Picolinic Acid Decarboxylase | cis,cis-2-amino-3-(3-oxoprop-1-enyl)but-2-enedioate + H+ -> 2-aminomuconate 6-semialdehyde(1-) + CO2 | cytosol | 4.1.1.45 | WP_000108814.1 | -
serotonin O-methyltransferase | 5-Methyltetrahydrofolate + Serotonin <-> 5-Methoxytryptamine + H+ + 5,6,7,8-Tetrahydrofolate | cytosol | - | WP_000444387.1 or IAY_RS16880 | -

Subsystem: Tryptophan metabolism